GCA_036503815.1 (dienerlab/2026_strain_course): polyphosphate metabolism
Organism: an organism or community that the file does not name
3 reactions and 5 genes.

reaction | equation | compartment | EC | gene rule | PMID
rxn00104_c0: polyphosphate kinase | PPi + ATP <-> ADP + Triphosphate | cytosol | 2.7.4.1 | AP027764_1_1312 or AP027764_1_1313 or AP027764_1_4483 | -
rxn02449_c0: Guanosine 3'-diphosphate 5'-triphosphate 5'-phosphohydrolase | H2O + Guanosine 5'-triphosphate,3'-diphosphate -> Phosphate + H+ + Guanosine 3',5'-bis(diphosphate) | cytosol | 3.6.1.11 | AP027764_1_1046 or AP027764_1_1312 or AP027764_1_3768 or AP027764_1_4483 | -
rxn09176_c0: polyphosphate kinase | Phosphate + ATP -> PPi + ADP | cytosol | 2.7.4.1 | AP027764_1_1312 or AP027764_1_1313 or AP027764_1_4483 | -

Genes: AP027764_1_1312, AP027764_1_1313, AP027764_1_4483, AP027764_1_1046, AP027764_1_3768